# Biosynthesis of amino acids - Campylobacter coli RM5611
KEGG pathway ccoi01230
Organism: Campylobacter coli RM5611 (Prokaryotes > Bacteria > Campylobacterota > Campylobacter)
Genes are placed on KEGG's reference pathway by orthology. The organism may not use every step.
Class: Pathway map

This map presents a modular architecture of the biosynthesis pathways of twenty amino acids, which may be viewed as consisting of the core part and its extensions. The core part is the KEGG module for conversion of three-carbon compounds from glyceraldehyde-3P to pyruvate, together with the pathways around serine and glycine. This KEGG module is the most conserved one in the KEGG MODULE database and is found in almost all the completely sequenced genomes. The extensions are the pathways containing the reaction modules RM001, RM033, RM032, and RM002 for biosynthesis of branched-chain amino acids (left) and basic amino acids (bottom), and the pathways for biosynthesis of histidine and aromatic amino acids (top right). It is interesting to note that the so-called essential amino acids that cannot be synthesized in human and other organisms generally appear in these extensions. Furthermore, the bottom extension of basic amino acids appears to be most divergent containing multiple pathways for lysine biosynthesis and multiple gene sets for arginine biosynthesis.

## Valine/isoleucine biosynthesis, pyruvate => valine / 2-oxobutanoate => isoleucine (module M00019, complete in this genome)
(1) Pyruvate => (S)-2-Acetolactate. (S)-2-Acetolactate + CO2 <=> 2 Pyruvate (R00226, EC 2.2.1.6). Catalysed by acetolactate synthase I/II/III large subunit: YSU_02500; acetolactate synthase I/III small subunit: YSU_02505.
(2) (S)-2-Acetolactate <=> 3-Hydroxy-3-methyl-2-oxobutanoic acid (R05071, EC 1.1.1.86). Catalysed by ketol-acid reductoisomerase: YSU_05795.
(3) 3-Hydroxy-3-methyl-2-oxobutanoic acid => (R)-2,3-Dihydroxy-3-methylbutanoate. (R)-2,3-Dihydroxy-3-methylbutanoate + NADP+ <=> 3-Hydroxy-3-methyl-2-oxobutanoic acid + NADPH + H+ (R04440, EC 1.1.1.86). Catalysed by ketol-acid reductoisomerase: YSU_05795.
  Alternative to steps 2-3: (S)-2-Acetolactate => (R)-2,3-Dihydroxy-3-methylbutanoate. (R)-2,3-Dihydroxy-3-methylbutanoate + NADP+ <=> (S)-2-Acetolactate + NADPH + H+ (R04439, EC 1.1.1.86). Catalysed by ketol-acid reductoisomerase: YSU_05795.
(4) (R)-2,3-Dihydroxy-3-methylbutanoate => 3-Methyl-2-oxobutanoic acid. (R)-2,3-Dihydroxy-3-methylbutanoate <=> 3-Methyl-2-oxobutanoic acid + H2O (R04441, EC 4.2.1.9). Catalysed by dihydroxy-acid dehydratase: YSU_00090.
(5) 3-Methyl-2-oxobutanoic acid <=> L-Valine. L-Valine + 2-Oxoglutarate <=> 3-Methyl-2-oxobutanoic acid + L-Glutamate (R01214, EC 2.6.1.42). Catalysed by branched-chain amino acid aminotransferase: YSU_07605.
(6) New starting compound: 2-Oxobutanoate => (S)-2-Aceto-2-hydroxybutanoate. Pyruvate + 2-Oxobutanoate <=> (S)-2-Aceto-2-hydroxybutanoate + CO2 (R08648, EC 2.2.1.6). Catalysed by acetolactate synthase I/II/III large subunit: YSU_02500; acetolactate synthase I/III small subunit: YSU_02505.
(7) (S)-2-Aceto-2-hydroxybutanoate <=> (R)-3-Hydroxy-3-methyl-2-oxopentanoate (R05069, EC 1.1.1.86). Catalysed by ketol-acid reductoisomerase: YSU_05795.
(8) (R)-3-Hydroxy-3-methyl-2-oxopentanoate => (R)-2,3-Dihydroxy-3-methylpentanoate. (R)-2,3-Dihydroxy-3-methylpentanoate + NADP+ <=> (R)-3-Hydroxy-3-methyl-2-oxopentanoate + NADPH + H+ (R05068, EC 1.1.1.86). Catalysed by ketol-acid reductoisomerase: YSU_05795.
(9) (R)-2,3-Dihydroxy-3-methylpentanoate => (S)-3-Methyl-2-oxopentanoic acid. (R)-2,3-Dihydroxy-3-methylpentanoate <=> (S)-3-Methyl-2-oxopentanoic acid + H2O (R05070, EC 4.2.1.9). Catalysed by dihydroxy-acid dehydratase: YSU_00090.
(10) (S)-3-Methyl-2-oxopentanoic acid <=> L-Isoleucine. L-Isoleucine + 2-Oxoglutarate <=> (S)-3-Methyl-2-oxopentanoic acid + L-Glutamate (R02199, EC 2.6.1.42). Catalysed by branched-chain amino acid aminotransferase: YSU_07605.

## Lysine biosynthesis, succinyl-DAP pathway, aspartate => lysine (module M00016, complete in this genome)
(1) L-Aspartate => 4-Phospho-L-aspartate. ATP + L-Aspartate <=> ADP + 4-Phospho-L-aspartate (R00480, EC 2.7.2.4). Catalysed by aspartate kinase: YSU_02540.
(2) 4-Phospho-L-aspartate => L-Aspartate 4-semialdehyde. L-Aspartate 4-semialdehyde + Orthophosphate + NADP+ <=> 4-Phospho-L-aspartate + NADPH + H+ (R02291, EC 1.2.1.11). Catalysed by aspartate-semialdehyde dehydrogenase: YSU_03935.
(3) L-Aspartate 4-semialdehyde => (2S,4S)-4-Hydroxy-2,3,4,5-tetrahydrodipicolinate. L-Aspartate 4-semialdehyde + Pyruvate <=> (2S,4S)-4-Hydroxy-2,3,4,5-tetrahydrodipicolinate + H2O (R10147, EC 4.3.3.7). Catalysed by 4-hydroxy-tetrahydrodipicolinate synthase: YSU_05025.
(4) (2S,4S)-4-Hydroxy-2,3,4,5-tetrahydrodipicolinate => 2,3,4,5-Tetrahydrodipicolinate. 2,3,4,5-Tetrahydrodipicolinate + NAD+ + H2O <=> (2S,4S)-4-Hydroxy-2,3,4,5-tetrahydrodipicolinate + NADH + H+ (R04198, EC 1.17.1.8). Catalysed by 4-hydroxy-tetrahydrodipicolinate reductase: YSU_07855. Alternatively: 2,3,4,5-Tetrahydrodipicolinate + NADP+ + H2O <=> (2S,4S)-4-Hydroxy-2,3,4,5-tetrahydrodipicolinate + NADPH + H+ (R04199, EC 1.17.1.8). Catalysed by 4-hydroxy-tetrahydrodipicolinate reductase: YSU_07855.
(5) 2,3,4,5-Tetrahydrodipicolinate => N-Succinyl-2-L-amino-6-oxoheptanedioate. Succinyl-CoA + 2,3,4,5-Tetrahydrodipicolinate + H2O <=> CoA + N-Succinyl-2-L-amino-6-oxoheptanedioate (R04365, EC 2.3.1.117). Catalysed by 2,3,4,5-tetrahydropyridine-2,6-dicarboxylate N-succinyltransferase: YSU_00825.
(6) N-Succinyl-2-L-amino-6-oxoheptanedioate => N-Succinyl-LL-2,6-diaminoheptanedioate. N-Succinyl-LL-2,6-diaminoheptanedioate + 2-Oxoglutarate <=> N-Succinyl-2-L-amino-6-oxoheptanedioate + L-Glutamate (R04475, EC 2.6.1.17). Catalysed by acetylornithine/N-succinyldiaminopimelate aminotransferase: YSU_07780.
(7) N-Succinyl-LL-2,6-diaminoheptanedioate => LL-2,6-Diaminoheptanedioate. N-Succinyl-LL-2,6-diaminoheptanedioate + H2O <=> Succinate + LL-2,6-Diaminoheptanedioate (R02734, EC 3.5.1.18). Catalysed by succinyl-diaminopimelate desuccinylase: YSU_03805.
(8) LL-2,6-Diaminoheptanedioate <=> meso-2,6-Diaminoheptanedioate (R02735, EC 5.1.1.7). Catalysed by diaminopimelate epimerase: YSU_01275.
(9) meso-2,6-Diaminoheptanedioate => L-Lysine. meso-2,6-Diaminoheptanedioate <=> L-Lysine + CO2 (R00451, EC 4.1.1.20). Catalysed by diaminopimelate decarboxylase: YSU_07320.

## Histidine biosynthesis, PRPP => histidine (module M00026, complete in this genome)
(1) 5-Phospho-alpha-D-ribose 1-diphosphate => 1-(5-Phospho-D-ribosyl)-ATP. 1-(5-Phospho-D-ribosyl)-ATP + Diphosphate <=> ATP + 5-Phospho-alpha-D-ribose 1-diphosphate (R01071, EC 2.4.2.17). Catalysed by ATP phosphoribosyltransferase: hisG (YSU_00865).
(2) 1-(5-Phospho-D-ribosyl)-ATP => Phosphoribosyl-AMP. 1-(5-Phospho-D-ribosyl)-ATP + H2O <=> Phosphoribosyl-AMP + Diphosphate (R04035, EC 3.6.1.31). Catalysed by phosphoribosyl-AMP cyclohydrolase / phosphoribosyl-ATP pyrophosphohydrolase: YSU_00835.
(3) Phosphoribosyl-AMP => 5-(5-Phospho-D-ribosylaminoformimino)-1-(5-phosphoribosyl)-imidazole-4-carboxamide. Phosphoribosyl-AMP + H2O <=> 5-(5-Phospho-D-ribosylaminoformimino)-1-(5-phosphoribosyl)-imidazole-4-carboxamide (R04037, EC 3.5.4.19). Catalysed by phosphoribosyl-AMP cyclohydrolase / phosphoribosyl-ATP pyrophosphohydrolase: YSU_00835.
(4) 5-(5-Phospho-D-ribosylaminoformimino)-1-(5-phosphoribosyl)-imidazole-4-carboxamide <=> N-(5'-Phospho-D-1'-ribulosylformimino)-5-amino-1-(5''-phospho-D-ribosyl)-4-imidazolecarboxamide (R04640, EC 5.3.1.16). Catalysed by phosphoribosylformimino-5-aminoimidazole carboxamide ribotide isomerase: YSU_00845.
(5) N-(5'-Phospho-D-1'-ribulosylformimino)-5-amino-1-(5''-phospho-D-ribosyl)-4-imidazolecarboxamide => D-erythro-1-(Imidazol-4-yl)glycerol 3-phosphate. N-(5'-Phospho-D-1'-ribulosylformimino)-5-amino-1-(5''-phospho-D-ribosyl)-4-imidazolecarboxamide + L-Glutamine <=> D-erythro-1-(Imidazol-4-yl)glycerol 3-phosphate + 1-(5'-Phosphoribosyl)-5-amino-4-imidazolecarboxamide + L-Glutamate (R04558, EC 4.3.2.10). Catalysed by imidazole glycerol-phosphate synthase subunit HisF: YSU_00840, YSU_02290; imidazole glycerol-phosphate synthase subunit HisH: YSU_00850, hisH (YSU_02285).
(6) D-erythro-1-(Imidazol-4-yl)glycerol 3-phosphate => 3-(Imidazol-4-yl)-2-oxopropyl phosphate. D-erythro-1-(Imidazol-4-yl)glycerol 3-phosphate <=> 3-(Imidazol-4-yl)-2-oxopropyl phosphate + H2O (R03457, EC 4.2.1.19). Catalysed by imidazoleglycerol-phosphate dehydratase / histidinol-phosphatase: YSU_00855.
(7) 3-(Imidazol-4-yl)-2-oxopropyl phosphate => L-Histidinol phosphate. L-Histidinol phosphate + 2-Oxoglutarate <=> 3-(Imidazol-4-yl)-2-oxopropyl phosphate + L-Glutamate (R03243, EC 2.6.1.9). Catalysed by histidinol-phosphate aminotransferase: YSU_07305.
(8) L-Histidinol phosphate => L-Histidinol. L-Histidinol phosphate + H2O <=> L-Histidinol + Orthophosphate (R03013, EC 3.1.3.15). Catalysed by imidazoleglycerol-phosphate dehydratase / histidinol-phosphatase: YSU_00855.
(9) L-Histidinol => L-Histidinal. L-Histidinol + NAD+ <=> L-Histidinal + NADH + H+ (R03012, EC 1.1.1.23). Catalysed by histidinol dehydrogenase: hisD (YSU_00860).
(10) L-Histidinal => L-Histidine. L-Histidinal + H2O + NAD+ <=> L-Histidine + NADH + H+ (R01163, EC 1.1.1.23). Catalysed by histidinol dehydrogenase: hisD.

## Shikimate pathway, phosphoenolpyruvate + erythrose-4P => chorismate (module M00022, complete in this genome)
(1) Phosphoenolpyruvate + D-Erythrose 4-phosphate => 2-Dehydro-3-deoxy-D-arabino-heptonate 7-phosphate. Phosphoenolpyruvate + D-Erythrose 4-phosphate + H2O <=> 2-Dehydro-3-deoxy-D-arabino-heptonate 7-phosphate + Orthophosphate (R01826, EC 2.5.1.54). Catalysed by 3-deoxy-7-phosphoheptulonate synthase: YSU_05420.
(2) 2-Dehydro-3-deoxy-D-arabino-heptonate 7-phosphate => 3-Dehydroquinate. 2-Dehydro-3-deoxy-D-arabino-heptonate 7-phosphate <=> 3-Dehydroquinate + Orthophosphate (R03083, EC 4.2.3.4). Catalysed by 3-dehydroquinate synthase: YSU_04035.
(3) 3-Dehydroquinate => 3-Dehydroshikimate. 3-Dehydroquinate <=> 3-Dehydroshikimate + H2O (R03084, EC 4.2.1.10). Catalysed by 3-dehydroquinate dehydratase II: YSU_00330.
(4) 3-Dehydroshikimate => Shikimate. Shikimate + NADP+ <=> 3-Dehydroshikimate + NADPH + H+ (R02413, EC 1.1.1.25). Catalysed by shikimate dehydrogenase: YSU_06860.
(5) Shikimate => Shikimate 3-phosphate. ATP + Shikimate <=> ADP + Shikimate 3-phosphate (R02412, EC 2.7.1.71). Catalysed by shikimate kinase: YSU_06950.
(6) Shikimate 3-phosphate => 5-O-(1-Carboxyvinyl)-3-phosphoshikimate. Phosphoenolpyruvate + Shikimate 3-phosphate <=> Orthophosphate + 5-O-(1-Carboxyvinyl)-3-phosphoshikimate (R03460, EC 2.5.1.19). Catalysed by 3-phosphoshikimate 1-carboxyvinyltransferase: YSU_04390.
(7) 5-O-(1-Carboxyvinyl)-3-phosphoshikimate => Chorismate. 5-O-(1-Carboxyvinyl)-3-phosphoshikimate <=> Chorismate + Orthophosphate (R01714, EC 4.2.3.5). Catalysed by chorismate synthase: YSU_00615.

## Tryptophan biosynthesis, chorismate => tryptophan (module M00023, complete in this genome)
(1) Chorismate => Anthranilate. Chorismate + Ammonia <=> Anthranilate + Pyruvate + H2O (R00985, EC 4.1.3.27). Catalysed by anthranilate synthase component I: YSU_07155; anthranilate synthase/phosphoribosyltransferase: YSU_07150. Alternatively: Chorismate + L-Glutamine <=> Anthranilate + Pyruvate + L-Glutamate (R00986, EC 4.1.3.27). Catalysed by anthranilate synthase component I: YSU_07155; anthranilate synthase/phosphoribosyltransferase: YSU_07150.
(2) Anthranilate => N-(5-Phospho-D-ribosyl)anthranilate. N-(5-Phospho-D-ribosyl)anthranilate + Diphosphate <=> Anthranilate + 5-Phospho-alpha-D-ribose 1-diphosphate (R01073, EC 2.4.2.18). Catalysed by anthranilate synthase/phosphoribosyltransferase: YSU_07150.
(3) N-(5-Phospho-D-ribosyl)anthranilate <=> 1-(2-Carboxyphenylamino)-1-deoxy-D-ribulose 5-phosphate (R03509, EC 5.3.1.24). Catalysed by phosphoribosylanthranilate isomerase: YSU_07145.
(4) 1-(2-Carboxyphenylamino)-1-deoxy-D-ribulose 5-phosphate => Indoleglycerol phosphate. 1-(2-Carboxyphenylamino)-1-deoxy-D-ribulose 5-phosphate <=> Indoleglycerol phosphate + CO2 + H2O (R03508, EC 4.1.1.48). Catalysed by indole-3-glycerol phosphate synthase: YSU_06360.
(5) Indoleglycerol phosphate => L-Tryptophan. L-Serine + Indoleglycerol phosphate <=> L-Tryptophan + D-Glyceraldehyde 3-phosphate + H2O (R02722, EC 4.2.1.20). Catalysed by tryptophan synthase alpha chain: YSU_07135; tryptophan synthase beta chain: YSU_07140.

## Glycolysis, core module involving three-carbon compounds (module M00002, complete in this genome)
(1) Glycerone phosphate <=> D-Glyceraldehyde 3-phosphate. D-Glyceraldehyde 3-phosphate <=> Glycerone phosphate (R01015, EC 5.3.1.1). Catalysed by triosephosphate isomerase (TIM): YSU_01900.
(2) D-Glyceraldehyde 3-phosphate <=> 3-Phospho-D-glyceroyl phosphate. D-Glyceraldehyde 3-phosphate + Orthophosphate + NAD+ <=> 3-Phospho-D-glyceroyl phosphate + NADH + H+ (R01061, EC 1.2.1.12). Catalysed by glyceraldehyde 3-phosphate dehydrogenase (phosphorylating): YSU_01890.
(3) 3-Phospho-D-glyceroyl phosphate <=> 3-Phospho-D-glycerate. ATP + 3-Phospho-D-glycerate <=> ADP + 3-Phospho-D-glyceroyl phosphate (R01512, EC 2.7.2.3). Catalysed by phosphoglycerate kinase: pgk (YSU_01895).
(4) 3-Phospho-D-glycerate <=> 2-Phospho-D-glycerate. 2-Phospho-D-glycerate <=> 3-Phospho-D-glycerate (R01518, EC 5.4.2.12). Catalysed by 2,3-bisphosphoglycerate-independent phosphoglycerate mutase: YSU_06700.
(5) 2-Phospho-D-glycerate <=> Phosphoenolpyruvate. 2-Phospho-D-glycerate <=> Phosphoenolpyruvate + H2O (R00658, EC 4.2.1.11). Catalysed by enolase 1/2/3: eno (YSU_08480).
(6) Phosphoenolpyruvate => Pyruvate. ATP + Pyruvate <=> ADP + Phosphoenolpyruvate (R00200, EC 2.7.1.40). Catalysed by pyruvate kinase: YSU_06925.

## Threonine biosynthesis, aspartate => homoserine => threonine (module M00018, complete in this genome)
(1) L-Aspartate => 4-Phospho-L-aspartate. Reaction R00480 (YSU_02540), as in step 1 of module M00016.
(2) 4-Phospho-L-aspartate => L-Aspartate 4-semialdehyde. Reaction R02291 (YSU_03935), as in step 2 of module M00016.
(3) L-Aspartate 4-semialdehyde => L-Homoserine. L-Homoserine + NAD+ <=> L-Aspartate 4-semialdehyde + NADH + H+ (R01773, EC 1.1.1.3). Catalysed by homoserine dehydrogenase: YSU_08140. Alternatively: L-Homoserine + NADP+ <=> L-Aspartate 4-semialdehyde + NADPH + H+ (R01775, EC 1.1.1.3). Catalysed by homoserine dehydrogenase: YSU_08140.
(4) L-Homoserine => O-Phospho-L-homoserine. ATP + L-Homoserine <=> ADP + O-Phospho-L-homoserine (R01771, EC 2.7.1.39). Catalysed by homoserine kinase: YSU_08225.
(5) O-Phospho-L-homoserine => L-Threonine. O-Phospho-L-homoserine + H2O <=> L-Threonine + Orthophosphate (R01466, EC 4.2.3.1). Catalysed by threonine synthase: YSU_04995.

## Pentose phosphate pathway, non-oxidative phase, fructose-6P => ribose-5P (module M00007, complete in this genome)
(1) D-Fructose 6-phosphate + D-Glyceraldehyde 3-phosphate <=> D-Erythrose 4-phosphate + D-Xylulose 5-phosphate (R01067, EC 2.2.1.1). Catalysed by transketolase: YSU_00560.
(2) D-Erythrose 4-phosphate + D-Fructose 6-phosphate <=> Sedoheptulose 7-phosphate + D-Glyceraldehyde 3-phosphate. Sedoheptulose 7-phosphate + D-Glyceraldehyde 3-phosphate <=> D-Erythrose 4-phosphate + D-Fructose 6-phosphate (R08575, EC 2.2.1.2). Catalysed by transaldolase: YSU_07500.
(3) Sedoheptulose 7-phosphate + D-Glyceraldehyde 3-phosphate <=> D-Ribose 5-phosphate + D-Xylulose 5-phosphate (R01641, EC 2.2.1.1). Catalysed by transketolase: YSU_00560.
(4) D-Xylulose 5-phosphate <=> D-Ribulose 5-phosphate. D-Ribulose 5-phosphate <=> D-Xylulose 5-phosphate (R01529, EC 5.1.3.1). Catalysed by ribulose-phosphate 3-epimerase: YSU_06620.
(5) D-Ribulose 5-phosphate <=> D-Ribose 5-phosphate. D-Ribose 5-phosphate <=> D-Ribulose 5-phosphate (R01056, EC 5.3.1.6). Catalysed by ribose 5-phosphate isomerase B: YSU_04245.

## Serine biosynthesis, glycerate-3P => serine (module M00020, complete in this genome)
(1) 3-Phospho-D-glycerate <=> 3-Phosphonooxypyruvate. 3-Phospho-D-glycerate + NAD+ <=> 3-Phosphonooxypyruvate + NADH + H+ (R01513, EC 1.1.1.95). Catalysed by D-3-phosphoglycerate dehydrogenase / 2-oxoglutarate reductase: YSU_04410.
(2) 3-Phosphonooxypyruvate <=> O-Phospho-L-serine. O-Phospho-L-serine + 2-Oxoglutarate <=> 3-Phosphonooxypyruvate + L-Glutamate (R04173, EC 2.6.1.52). Catalysed by phosphoserine aminotransferase: YSU_07245.
(3) O-Phospho-L-serine => L-Serine. O-Phospho-L-serine + H2O <=> L-Serine + Orthophosphate (R00582, EC 3.1.3.3). Catalysed by phosphoserine phosphatase: YSU_07495.

## Citrate cycle, first carbon oxidation, oxaloacetate => 2-oxoglutarate (module M00010, complete in this genome)
(1) Oxaloacetate + Acetyl-CoA => Citrate. Citrate + CoA <=> Acetyl-CoA + H2O + Oxaloacetate (R00351, EC 2.3.3.1, 2.3.3.5). Catalysed by citrate synthase: gltA (YSU_08520); 2-methylcitrate synthase: YSU_07545.
(2) Citrate => Isocitrate. Citrate <=> cis-Aconitate + H2O (R01325, EC 4.2.1.3). Catalysed by aconitate hydratase 2 / 2-methylisocitrate dehydratase: YSU_04870. Then: Isocitrate <=> cis-Aconitate + H2O (R01900, EC 4.2.1.3). Catalysed by aconitate hydratase 2 / 2-methylisocitrate dehydratase: YSU_04870. Alternatively: Citrate <=> Isocitrate (R01324, EC 4.2.1.3). Catalysed by aconitate hydratase 2 / 2-methylisocitrate dehydratase: YSU_04870.
(3) Isocitrate => 2-Oxoglutarate. Isocitrate + NADP+ <=> Oxalosuccinate + NADPH + H+ (R01899, EC 1.1.1.42). Catalysed by isocitrate dehydrogenase: YSU_06210. Then: Oxalosuccinate <=> 2-Oxoglutarate + CO2 (R00268, EC 1.1.1.42). Catalysed by isocitrate dehydrogenase: YSU_06210. Alternatively: Isocitrate + NADP+ <=> 2-Oxoglutarate + CO2 + NADPH + H+ (R00267, EC 1.1.1.42). Catalysed by isocitrate dehydrogenase: YSU_06210.

## Proline biosynthesis, glutamate => proline (module M00015, complete in this genome)
(1) L-Glutamate => L-Glutamyl 5-phosphate. ATP + L-Glutamate <=> ADP + L-Glutamyl 5-phosphate (R00239, EC 2.7.2.11). Catalysed by glutamate 5-kinase: YSU_08435.
(2) L-Glutamyl 5-phosphate => L-Glutamate 5-semialdehyde. L-Glutamate 5-semialdehyde + Orthophosphate + NADP+ <=> L-Glutamyl 5-phosphate + NADPH + H+ (R03313, EC 1.2.1.41). Catalysed by glutamate-5-semialdehyde dehydrogenase: proA (YSU_06095).
(3) L-Glutamate 5-semialdehyde => (S)-1-Pyrroline-5-carboxylate. L-Glutamate 5-semialdehyde <=> (S)-1-Pyrroline-5-carboxylate + H2O (R03314). Non-enzymatic.
(4) (S)-1-Pyrroline-5-carboxylate => L-Proline. L-Proline + NADP+ <=> (S)-1-Pyrroline-5-carboxylate + NADPH + H+ (R01251, EC 1.5.1.2). Catalysed by pyrroline-5-carboxylate reductase: YSU_03640.

## Arginine biosynthesis, ornithine => arginine (module M00844, complete in this genome)
(1) Carbamoyl phosphate + L-Ornithine => L-Citrulline. Carbamoyl phosphate + L-Ornithine <=> Orthophosphate + L-Citrulline (R01398, EC 2.1.3.3). Catalysed by ornithine carbamoyltransferase: YSU_04105.
(2) L-Citrulline + L-Aspartate => N-(L-Arginino)succinate. ATP + L-Citrulline + L-Aspartate <=> AMP + Diphosphate + N-(L-Arginino)succinate (R01954, EC 6.3.4.5). Catalysed by argininosuccinate synthase: YSU_05655.
(3) N-(L-Arginino)succinate => L-Arginine + Fumarate. N-(L-Arginino)succinate <=> Fumarate + L-Arginine (R01086, EC 4.3.2.1). Catalysed by argininosuccinate lyase: YSU_04220.

## Cysteine biosynthesis, serine => cysteine (module M00021, complete in this genome)
(1) L-Serine => O-Acetyl-L-serine. L-Serine + Acetyl-CoA <=> O-Acetyl-L-serine + CoA (R00586, EC 2.3.1.30). Catalysed by serine O-acetyltransferase: YSU_05245.
(2) O-Acetyl-L-serine + Hydrogen sulfide => L-Cysteine. O-Acetyl-L-serine + Hydrogen sulfide <=> L-Cysteine + Acetate (R00897, EC 2.5.1.47). Catalysed by cysteine synthase: YSU_04310.

## Methionine biosynthesis, aspartate => homoserine => methionine (module M00017, partly present)
(1) L-Aspartate => 4-Phospho-L-aspartate. Reaction R00480 (YSU_02540), as in step 1 of module M00016.
(2) 4-Phospho-L-aspartate => L-Aspartate 4-semialdehyde. Reaction R02291 (YSU_03935), as in step 2 of module M00016.
(3) L-Aspartate 4-semialdehyde => L-Homoserine. Reaction R01773 (YSU_08140), as in step 3 of module M00018. Alternatively: Reaction R01775 (YSU_08140), as in step 3 of module M00018.
(4) L-Homoserine => O-Succinyl-L-homoserine. Succinyl-CoA + L-Homoserine <=> CoA + O-Succinyl-L-homoserine (R01777, EC 2.3.1.46). Catalysed by homoserine O-succinyltransferase/O-acetyltransferase: YSU_08760.
(5) O-Succinyl-L-homoserine => L-Cystathionine. Reaction R03260. No gene is listed for this step.
(6) From the product of step 3: L-Homoserine => O-Phospho-L-homoserine. Reaction R01771 (YSU_08225), as in step 4 of module M00018.
(7) O-Phospho-L-homoserine => L-Cystathionine. Reaction R13363. No gene is listed for this step.
(8) L-Cystathionine => L-Homocysteine. L-Cystathionine + H2O <=> L-Homocysteine + Ammonia + Pyruvate (R01286, EC 4.4.1.13). Catalysed by cysteine-S-conjugate beta-lyase: YSU_01935.
(9) L-Homocysteine => L-Methionine. 5-Methyltetrahydropteroyltri-L-glutamate + L-Homocysteine <=> Tetrahydropteroyltri-L-glutamate + L-Methionine (R04405, EC 2.1.1.14). Catalysed by 5-methyltetrahydropteroyltriglutamate--homocysteine methyltransferase: YSU_03015.

## Arginine biosynthesis, glutamate => acetylcitrulline => arginine (module M00845, partly present)
(1) L-Glutamate => N-Acetyl-L-glutamate. Acetyl-CoA + L-Glutamate <=> CoA + N-Acetyl-L-glutamate (R00259, EC 2.3.1.1). Catalysed by N-acetylglutamate synthase: YSU_07790.
(2) N-Acetyl-L-glutamate => N-Acetyl-L-glutamate 5-phosphate. ATP + N-Acetyl-L-glutamate <=> ADP + N-Acetyl-L-glutamate 5-phosphate (R02649, EC 2.7.2.8). Catalysed by acetylglutamate kinase: YSU_07785.
(3) N-Acetyl-L-glutamate 5-phosphate => N-Acetyl-L-glutamate 5-semialdehyde. N-Acetyl-L-glutamate 5-semialdehyde + Orthophosphate + NADP+ <=> N-Acetyl-L-glutamate 5-phosphate + NADPH + H+ (R03443, EC 1.2.1.38). Catalysed by N-acetyl-gamma-glutamyl-phosphate reductase: argC (YSU_07795).
(4) N-Acetyl-L-glutamate 5-semialdehyde => N-Acetylornithine. N-Acetylornithine + 2-Oxoglutarate <=> N-Acetyl-L-glutamate 5-semialdehyde + L-Glutamate (R02283, EC 2.6.1.11). Catalysed by acetylornithine/N-succinyldiaminopimelate aminotransferase: YSU_07780.
(5) N-Acetylornithine + Carbamoyl phosphate => N-Acetyl-L-citrulline. Reaction R07245. No gene is listed for this step.
(6) N-Acetyl-L-citrulline => L-Citrulline. Reaction R09107. No gene is listed for this step.
(7) L-Citrulline + L-Aspartate => N-(L-Arginino)succinate. Reaction R01954 (YSU_05655), as in step 2 of module M00844.
(8) N-(L-Arginino)succinate => L-Arginine + Fumarate. Reaction R01086 (YSU_04220), as in step 3 of module M00844.

## Tyrosine biosynthesis, chorismate => HPP => tyrosine (module M00025, partly present)
(1) Chorismate <=> Prephenate (R01715, EC 5.4.99.5). Catalysed by chorismate mutase / prephenate dehydratase: YSU_07310.
(2) Prephenate => 3-(4-Hydroxyphenyl)pyruvate. Prephenate + NAD+ <=> 3-(4-Hydroxyphenyl)pyruvate + CO2 + NADH + H+ (R01728, EC 1.3.1.12). Catalysed by prephenate dehydrogenase: YSU_08245.
(3) 3-(4-Hydroxyphenyl)pyruvate => L-Tyrosine. L-Tyrosine + 2-Oxoglutarate <=> 3-(4-Hydroxyphenyl)pyruvate + L-Glutamate (R00734, EC 2.6.1.1, 2.6.1.9). Catalysed by aspartate aminotransferase: YSU_05250; histidinol-phosphate aminotransferase: YSU_07305.

## Isoleucine biosynthesis, pyruvate => 2-oxobutanoate (module M00535, partly present)
(1) Pyruvate => (R)-2-Methylmalate. Reaction R07399. No gene is listed for this step.
(2) (R)-2-Methylmalate => 2-Methylmaleate. (R)-2-Methylmalate <=> 2-Methylmaleate + H2O (R03896, EC 4.2.1.35). Catalysed by 3-isopropylmalate/(R)-2-methylmalate dehydratase large subunit: YSU_08715; 3-isopropylmalate/(R)-2-methylmalate dehydratase small subunit: leuD (YSU_08710).
(3) 2-Methylmaleate => D-erythro-3-Methylmalate. 2-Methylmaleate + H2O <=> D-erythro-3-Methylmalate (R03898, EC 4.2.1.35). Catalysed by 3-isopropylmalate/(R)-2-methylmalate dehydratase large subunit: YSU_08715; 3-isopropylmalate/(R)-2-methylmalate dehydratase small subunit: leuD.
(4) D-erythro-3-Methylmalate => 2-Oxobutanoate. 2-Oxobutanoate + CO2 + NADH + H+ <=> D-erythro-3-Methylmalate + NAD+ (R00994, EC 1.1.1.85). Catalysed by 3-isopropylmalate dehydrogenase: YSU_08720.

## Further reactions
  L-Threonine => 2-Oxobutanoate. L-Threonine <=> 2-Oxobutanoate + Ammonia (R00996, EC 4.3.1.19). Catalysed by threonine dehydratase: YSU_04905.
  L-Methionine => S-Adenosyl-L-methionine. Orthophosphate + Diphosphate + S-Adenosyl-L-methionine <=> ATP + L-Methionine + H2O (R00177, EC 2.5.1.6). Catalysed by S-adenosylmethionine synthetase: YSU_03510.
  S-Ribosyl-L-homocysteine => L-Homocysteine. S-Ribosyl-L-homocysteine <=> (S)-4,5-Dihydroxypentane-2,3-dione + L-Homocysteine (R01291, EC 4.4.1.21). Catalysed by S-ribosylhomocysteine lyase: YSU_03030.
  D-Fructose 1,6-bisphosphate <=> D-Glyceraldehyde 3-phosphate. D-Fructose 1,6-bisphosphate <=> Glycerone phosphate + D-Glyceraldehyde 3-phosphate (R01068, EC 4.1.2.13). Catalysed by fructose-bisphosphate aldolase, class II: YSU_02610.
  Prephenate => Phenylpyruvate. Prephenate <=> Phenylpyruvate + H2O + CO2 (R01373, EC 4.2.1.51). Catalysed by chorismate mutase / prephenate dehydratase: YSU_07310.
  Phenylpyruvate => L-Phenylalanine. L-Phenylalanine + 2-Oxoglutarate <=> Phenylpyruvate + L-Glutamate (R00694, EC 2.6.1.1, 2.6.1.9). Catalysed by aspartate aminotransferase: YSU_05250; histidinol-phosphate aminotransferase: YSU_07305.
  L-Arogenate => L-Phenylalanine. L-Arogenate <=> L-Phenylalanine + H2O + CO2 (R00691, EC 4.2.1.51). Catalysed by chorismate mutase / prephenate dehydratase: YSU_07310.
  D-Ribose 5-phosphate => 5-Phospho-alpha-D-ribose 1-diphosphate. ATP + D-Ribose 5-phosphate <=> AMP + 5-Phospho-alpha-D-ribose 1-diphosphate (R01049, EC 2.7.6.1). Catalysed by ribose-phosphate pyrophosphokinase: YSU_04280.
  Pyruvate => Oxaloacetate. ATP + Pyruvate + HCO3- <=> ADP + Orthophosphate + Oxaloacetate (R00344, EC 6.4.1.1). Catalysed by pyruvate carboxylase subunit A: YSU_03865; pyruvate carboxylase subunit B: YSU_04210.
  3-Methyl-2-oxobutanoic acid => alpha-Isopropylmalate. alpha-Isopropylmalate + CoA <=> Acetyl-CoA + 3-Methyl-2-oxobutanoic acid + H2O (R01213, EC 2.3.3.13). Catalysed by 2-isopropylmalate synthase: YSU_06145, YSU_08725.
  alpha-Isopropylmalate => (2R,3S)-3-Isopropylmalate. (2R,3S)-3-Isopropylmalate <=> alpha-Isopropylmalate (R10170, EC 4.2.1.33). Catalysed by 3-isopropylmalate/(R)-2-methylmalate dehydratase large subunit: YSU_08715; 3-isopropylmalate/(R)-2-methylmalate dehydratase small subunit: leuD.
  (2R,3S)-3-Isopropylmalate => 4-Methyl-2-oxopentanoate. (2R,3S)-3-Isopropylmalate + NAD+ <=> 4-Methyl-2-oxopentanoate + CO2 + NADH + H+ (R10052, EC 1.1.1.85). Catalysed by 3-isopropylmalate dehydrogenase: YSU_08720.
  L-Aspartate <=> Oxaloacetate. L-Aspartate + 2-Oxoglutarate <=> Oxaloacetate + L-Glutamate (R00355, EC 2.6.1.1). Catalysed by aspartate aminotransferase: YSU_05250.
  L-Glutamate => L-Glutamine. ATP + L-Glutamate + Ammonia <=> ADP + Orthophosphate + L-Glutamine (R00253, EC 6.3.1.2). Catalysed by glutamine synthetase: glnA (YSU_05505).
  L-Glutamine => L-Glutamate. 2 L-Glutamate + NADP+ <=> L-Glutamine + 2-Oxoglutarate + NADPH + H+ (R00114, EC 1.4.1.13). Catalysed by glutamate synthase (NADPH) large chain: YSU_00065; glutamate synthase (NADPH) small chain: YSU_00070.
  Glycine <=> L-Serine. 5,10-Methylenetetrahydrofolate + Glycine + H2O <=> Tetrahydrofolate + L-Serine (R00945, EC 2.1.2.1). Catalysed by glycine hydroxymethyltransferase: YSU_06875.
  L-Serine => Pyruvate. L-Serine <=> Pyruvate + Ammonia (R00220, EC 4.3.1.17, 4.3.1.19). Catalysed by L-serine dehydratase: YSU_00695; threonine dehydratase: YSU_04905.
  (S)-1-Pyrroline-5-carboxylate => L-Proline. L-Proline + NAD+ <=> (S)-1-Pyrroline-5-carboxylate + NADH + H+ (R01248, EC 1.5.1.2). Catalysed by pyrroline-5-carboxylate reductase: YSU_03640.
  O-Phospho-L-serine => L-Cysteine. O-Phospho-L-serine + Hydrogen sulfide <=> L-Cysteine + Orthophosphate (R07274, EC 2.5.1.47). Catalysed by cysteine synthase: YSU_04310.
  L-Histidinol => L-Histidine. L-Histidinol + 2 NAD+ + H2O <=> L-Histidine + 2 NADH + 2 H+ (R01158, EC 1.1.1.23). Catalysed by histidinol dehydrogenase: hisD.
  L-Leucine <=> 4-Methyl-2-oxopentanoate. L-Leucine + 2-Oxoglutarate <=> 4-Methyl-2-oxopentanoate + L-Glutamate (R01090, EC 2.6.1.42). Catalysed by branched-chain amino acid aminotransferase: YSU_07605.

## Modules complete in this genome
  Valine/isoleucine biosynthesis, pyruvate => valine / 2-oxobutanoate => isoleucine (M00019)
  Serine biosynthesis, glycerate-3P => serine (M00020)
  Cysteine biosynthesis, serine => cysteine (M00021)
  Shikimate pathway, phosphoenolpyruvate + erythrose-4P => chorismate (M00022)
  Tryptophan biosynthesis, chorismate => tryptophan (M00023)
  Histidine biosynthesis, PRPP => histidine (M00026)
  Citrate cycle, first carbon oxidation, oxaloacetate => 2-oxoglutarate (M00010)
  Glycolysis, core module involving three-carbon compounds (M00002)
  PRPP biosynthesis, ribose-5P => PRPP (M00005)
  Pentose phosphate pathway, non-oxidative phase, fructose-6P => ribose-5P (M00007)
  Proline biosynthesis, glutamate => proline (M00015)
  Lysine biosynthesis, succinyl-DAP pathway, aspartate => lysine (M00016)
  Threonine biosynthesis, aspartate => homoserine => threonine (M00018)
  Isoleucine biosynthesis, threonine => 2-oxobutanoate => isoleucine (M00570)
  Leucine biosynthesis, 2-oxoisovalerate => 2-oxoisocaproate (M00432)
  Arginine biosynthesis, ornithine => arginine (M00844)
